Klebsiella_pneumoniae_subsp._pneumoniae_HS11286_Metacyc (JunGeng/Microbiota-D3): phenolphthiocerol biosynthesis
Organism: Klebsiella pneumoniae subsp. pneumoniae HS11286
3 reactions and 2 genes.

reaction | equation | compartment | EC | gene rule | PMID
CHORPYRLY-RXN: chorismate lyase | chorismate => 4-Hydroxybenzoate + pyruvate | system | 4.1.3.40 | KPHS_02620 | -
RXN-17246: C37-phenolphthiodiolenone synthase | 19-4-hydroxyphenyl-nonadecanoyl-PpsAE + 2 (S)-methylmalonyl-CoA + 3 malonyl-CoA + 5 NADPH + 10 H+ => C37-phenolcarboxyphthiodiolenone-PpsAE + 5 CO2 + 5 CoA + 5 NADP+ + 2 H2O | system | - | KPHS_30110 | -
RXN-17215: C35-phenolphthiodiolenone synthase | 17-4-hydroxyphenylheptadecanoyl-PpsAE + 2 (S)-methylmalonyl-CoA + 3 malonyl-CoA + 5 NADPH + 10 H+ => 5 CO2 + 5 CoA + 5 NADP+ + 2 H2O + O-(S-C35-(phenol)carboxyphthiodiolenoneylpantetheine-4'-phosphoryl)-L-serine residue | system | - | KPHS_30110 | -